One subsystem of 38323.36 (emmamglass/PATHGENN), a genome-scale metabolic model of Bartonella henselae: 67 reactions and 56 genes.
The model file names no subsystems; reactions are grouped by the subsystem or pathway that their identifiers have in BiGG, VMH, KEGG or MetaCyc, so a group may be only a fragment of its pathway.
Identifiers like rhl:LPU83_pLPU83d0820 are KEGG genes, often of other species, which seem to stand in for this genome's matching genes.

1. Adenylate Cyclase, Nucleus, EC 4.6.1.1
   ATP → PPi + cAMP + H+  (cytosol)
   Genes: rhl:LPU83_pLPU83d0820 or dsf:UWK_00157 or lch:Lcho_0045 or lfs:HFV01_24045 or oni:Osc7112_0678 or lep:Lepto7376_4199 or arp:NIES39_E02730 or oxy:HCG48_15465

2. Adenosine 3',5'-Phosphate 5'-Nucleotidohydrolase, Nucleus, EC 3.1.4.17, 3.1.4.53
   H2O + cAMP → AMP + H+  (cytosol)
   Genes: acp:A2cp1_2234

3. Guanylate Cyclase, Nucleus, EC 4.6.1.1, 4.6.1.2
   GTP → cGMP + PPi + H+  (cytosol)
   Genes: rhl:LPU83_pLPU83d0820 or dsf:UWK_00157 or lch:Lcho_0045 or lfs:HFV01_24045 or oni:Osc7112_0678 or lep:Lepto7376_4199 or arp:NIES39_E02730 or oxy:HCG48_15465

4. P1,P4-Bis(5'-nucleosyl)-tetraphosphate nucleotidohydrolase, EC 3.6.1.17
   XppppX + H2O → XTP + H+ + XMP  (cytosol)
   Genes: spiu:SPICUR_01430

5. Gmp Synthetase, EC 6.3.4.1, 6.3.5.2
   XMP + ATP + NH3 → PPi + AMP + 3 H+ + GMP  (cytosol)
   Genes: bhn:PRJBM_00194 or bhe:BH16080

6. Guanylate Kinase, EC 2.7.4.8
   GMP + ATP + H+ ⇌ GDP + ADP  (cytosol)
   Genes: bhe:BH05390

7. 5'-AMP nucleotidase, EC 3.1.3.5
   H2O + GMP ⇌ Phosphate + Guanosine  (cytosol)
   Genes: bpus:UP12_04735

8. GMP synthase, EC 6.3.5.2
   H2O + ATP + L-Glutamine + XMP → PPi + AMP + L-Glutamate + 3 H+ + GMP  (cytosol)
   Genes: bhn:PRJBM_00194 or bhe:BH16080

9. IMP dehydrogenase, EC 1.1.1.205
   H2O + NAD + IMP ⇌ NADH + H+ + XMP  (cytosol)
   Genes: bhe:BH01800 or tsv:DSM104635_02364

10. Xanthosine 5'-Phosphate Phosphohydrolase, EC 3.1.3.5
   H2O + XMP → Xanthosine + Phosphate  (cytosol)
   Genes: bpus:UP12_04735

11. XTP pyrophosphohydrolase, EC 3.6.1.-, 3.6.1.19, 3.6.1.66
   XTP + H2O → PPi + 2 H+ + XMP  (cytosol)
   Genes: bhe:BH00540

12. Bis(5'-Nucleosyl)-Tetraphosphatase (Asymmetrical), EC 3.6.1.17
   GppppG + H2O → GTP + H+ + GMP  (cytosol)
   Genes: spiu:SPICUR_01430

13. 5-carboxyamino-1-(5-phospho-D-ribosyl)imidazole carboxymutase, EC 5.4.99.18
   5'-Phosphoribosyl-4-carboxy-5-aminoimidazole → 5-phosphoribosyl-5-carboxyaminoimidazole + H+  (cytosol)
   Genes: bhn:PRJBM_01402

14. Gtp Diphosphokinase, EC 2.7.6.5
   ATP + GTP ⇌ AMP + 2 H+ + Guanosine 5'-triphosphate,3'-diphosphate  (cytosol)
   Genes: bhn:PRJBM_00513

15. Guanosine-5'-Triphosphate,3'-Diphosphate Pyrophosphatase, EC 3.6.1.11, 3.6.1.40
   Guanosine 5'-triphosphate,3'-diphosphate + H2O → Guanosine 3',5'-bis(diphosphate) + Phosphate + H+  (cytosol)
   Genes: bhe:BH09810 or tid:Thein_0147 or tav:G4V39_10830 or bhe:BH01540

16. Guanosine-3',5'-bis(diphosphate) 3'-pyrophosphohydrolase, EC 3.1.7.2
   H2O + Guanosine 3',5'-bis(diphosphate) → PPi + GDP  (cytosol)
   Genes: bhn:PRJBM_00513

17. 3.6.4.9-RXN, EC 3.6.1.15, 3.6.1.3, 3.6.1.5
   H2O + ATP → ADP + Phosphate + H+  (cytosol)
   Genes: bhe:BH07410 or ges:VT84_08615

18. GTP diphosphohydrolase (diphosphate-forming), EC 3.6.1.19, 3.6.1.8
   H2O + GTP → PPi + 2 H+ + GMP  (cytosol)
   Genes: bhe:BH07410 or bhe:BH00540

19. ATP Pyrophosphatase, EC 3.6.1.8
   H2O + ATP → PPi + AMP + 2 H+  (cytosol)
   Genes: bhe:BH07410

20. 2'-Deoxyguanosine 5'-diphosphate:oxidized-thioredoxin, EC 1.17.4.1
   GDP + trdrd ⇌ H2O + dGDP + trdox  (cytosol)
   Genes: bhe:BH01940 or jpo:G7058_09485 or bhe:BH01950 or rde:RD1_4061

21. Dgmp Phosphotransferase, EC 2.7.4.12, 2.7.4.8
   dGMP + ATP + H+ ⇌ dGDP + ADP  (cytosol)
   Genes: bhe:BH05390

22. Dgdp Phosphotransferase, EC 2.7.4.6
   ATP + dGDP ⇌ ADP + dGTP  (cytosol)
   Genes: bhe:BH05530

23. 2'-Deoxyguanosine 5'-triphosphate diphosphohydrolase, EC 3.6.1.-, 3.6.1.19
   dGTP + H2O → PPi + 2 H+ + dGMP  (cytosol)
   Genes: bhe:BH00540

24. 2'-Deoxyguanosine 5'-monophosphate phosphohydrolase, EC 3.1.3.5
   H2O + dGMP → Phosphate + Deoxyguanosine  (cytosol)
   Genes: bpus:UP12_04735

25. dGTP triphosphohydrolase, EC 3.1.5.1
   H2O + dGTP ⇌ Deoxyguanosine + Triphosphate + H+  (cytosol)
   Genes: bhe:BH09970

26. dATP:pyruvate O2-phosphotransferase, EC 2.7.1.40
   Phosphoenolpyruvate + H+ + dGDP ⇌ Pyruvate + dGTP  (cytosol)
   Genes: bhe:BH15120

27. GTP:pyruvate 2-O-phosphotransferase, EC 2.7.1.40
   GDP + Phosphoenolpyruvate + H+ ⇌ Pyruvate + GTP  (cytosol)
   Genes: bhe:BH15120

28. dATP:pyruvate 2-O-phosphotransferase, EC 2.7.1.40
   Phosphoenolpyruvate + H+ + dADP ⇌ Pyruvate + dATP  (cytosol)
   Genes: bhe:BH15120

29. Dadp Phosphotransferase, EC 2.7.4.6
   ATP + dADP ⇌ dATP + ADP  (cytosol)
   Genes: bhe:BH05530

30. 2'-Deoxyadenosine 5'-diphosphate:oxidized-thioredoxin, EC 1.17.4.1
   ADP + trdrd ⇌ dADP + H2O + trdox  (cytosol)
   Genes: bhe:BH01940 or jpo:G7058_09485 or bhe:BH01950 or rde:RD1_4061

31. Atp:Damp Phosphotransferase, EC 2.7.4.11, 2.7.4.3
   dAMP + ATP + H+ ⇌ ADP + dADP  (cytosol)
   Genes: bhe:BH10300

32. Adenylokinase, EC 2.7.4.3
   ATP + AMP + H+ ⇌ 2 ADP  (cytosol)
   Genes: bhe:BH10300

33. Sulfate Adenylyltransferase, EC 2.7.7.4
   APS + PPi → Sulfate + ATP  (cytosol)
   Genes: aeh:Mlg_1260 or lug:FPZ22_04235 or ead:OV14_b1343 or anc:GBB76_10480 or brk:CWS35_01960

34. Phosphoribosylaminoimidazole-Succinocarboxamide Synthetase, EC 6.3.2.6
   ATP + L-Aspartate + 5'-Phosphoribosyl-4-carboxy-5-aminoimidazole → SAICAR + ADP + Phosphate + 2 H+  (cytosol)
   Genes: pra:PALO_01055 or bhe:BH09710

35. 6-N-(1,2-Dicarboxyethyl)Amp Amp-Lyase, EC 4.3.2.2
   SAICAR ⇌ Fumarate + AICAR  (cytosol)
   Genes: bhe:BH09690

36. 6-N-(1,2-dicarboxyethyl)AMP AMP-lyase, EC 4.3.2.2
   Adenylosuccinate ⇌ AMP + Fumarate  (cytosol)
   Genes: bhe:BH09690

37. 10-Formyltetrahydrofolate:5'-phosphoribosyl-5-amino-4-, EC 2.1.2.3
   10-Formyltetrahydrofolate + AICAR ⇌ FAICAR + Tetrahydrofolate  (cytosol)
   Genes: bhe:BH15970

38. Phosphoribosylglycinamide Formyltransferase, EC 2.1.2.2
   10-Formyltetrahydrofolate + GAR ⇌ H+ + Tetrahydrofolate + N-Formyl-GAR  (cytosol)
   Genes: bhe:BH09570

39. Phosphoribosylformylglycinamidine Synthase, EC 6.3.5.3
   N-Formyl-GAR + H2O + ATP + L-Glutamine → 5'-Phosphoribosylformylglycinamidine + ADP + Phosphate + L-Glutamate + H+  (cytosol)
   Genes: tnr:Thena_1233 or taci:TDSAC_1210 or hco:LOKO_01542

40. Phosphoribosylformylglycinamidine Cyclo-Ligase, EC 6.3.3.1
   ATP + 5'-Phosphoribosylformylglycinamidine ⇌ AIR + ADP + Phosphate + H+  (cytosol)
   Genes: clt:CM240_2724 or bhe:BH09560

41. 5-Amino-1-(5-Phospho-D-Ribosyl)Imidazole:Carbon-Dioxide Ligase (Adp-Forming), EC 6.3.4.18
   ATP + H2CO3 + AIR → 5-phosphoribosyl-5-carboxyaminoimidazole + ADP + Phosphate + 2 H+  (cytosol)
   Genes: bhe:BH14300

42. IMP 1,2-hydrolase (decyclizing), EC 2.1.2.3, 3.5.4.10
   FAICAR → H2O + IMP  (cytosol)
   Genes: bhe:BH15970

43. ADENYLOSUCCINATE-SYNTHASE-RXN, EC 6.3.4.4
   GTP + L-Aspartate + IMP → Adenylosuccinate + Phosphate + GDP + 2 H+  (cytosol)
   Genes: bhe:BH03790

44. 5'-AMP nucleotidase, EC 3.1.3.5, 3.1.3.99
   H2O + IMP ⇌ Inosine + Phosphate  (cytosol)
   Genes: bpus:UP12_04735

45. APS:ATP adenylyltransferase, EC 2.7.7.53
   ATP + APS → Sulfate + H+ + AppppA  (cytosol)
   Genes: mmal:CKJ54_13250

46. P1,P4-Bis(5'-Adenosyl)-Tetraphosphate Adenylohydrolase, EC 3.6.1.17, 3.6.1.61
   AppppA + H2O ⇌ ATP + AMP + H+  (cytosol)
   Genes: spiu:SPICUR_01430

47. ADP:ATP adenylyltransferase, EC 2.7.7.53
   ATP + ADP → Phosphate + H+ + AppppA  (cytosol)
   Genes: mmal:CKJ54_13250

48. Glutamine Ribosylpyrophosphate 5-Phosphate Amidotransferase, EC 2.4.2.14
   H2O + L-Glutamine + PRPP → 5-Phosphoribosylamine + PPi + L-Glutamate + H+  (cytosol)
   Genes: bhs:BM1374165_00506

49. Phosphoribosylglycinamide Synthetase, EC 6.3.4.13
   ATP + Glycine + 5-Phosphoribosylamine → GAR + ADP + Phosphate + H+  (cytosol)
   Genes: bhe:BH04270

50. Adenylylsulfate Kinase, EC 2.7.1.25
   ATP + APS ⇌ 3-phosphoadenylylsulfate + ADP + H+  (cytosol)
   Genes: lug:FPZ22_04235 or ead:OV14_b1343 or anc:GBB76_10480 or brk:CWS35_01960

51. ADENPRIBOSYLTRAN-RXN, EC 2.4.2.7, 2.4.2.8
   Adenine + PRPP → PPi + AMP + H+  (cytosol)
   Genes: syf:Synpcc7942_2454

52. Diphosphate 5-Phospho-Alpha-D-Ribosyltransferase, EC 2.4.2.22, 2.4.2.7, 2.4.2.8
   PRPP + Guanine → PPi + H+ + GMP  (cytosol)
   Genes: syf:Synpcc7942_2454

53. 1-(5'-Phosphoribosyl)-5-Amino-4-Imidazolecarboxamide:Pyrophosphate Phosphoribosyltransferase, EC 2.4.2.7
   5-Amino-4-imidazolecarboxyamide + PRPP → AICAR + PPi + H+  (cytosol)
   Genes: syf:Synpcc7942_2454

54. ATP:IDP phosphotransferase, EC 2.7.4.6
   ATP + IDP ⇌ ADP + ITP  (cytosol)
   Genes: bhe:BH05530

55. Inosine 5'-triphosphate pyrophosphohydrolase, EC 3.6.1.-, 3.6.1.19, 3.6.1.8
   ITP + H2O → IMP + PPi + 2 H+  (cytosol)
   Genes: bhe:BH07410 or bhe:BH00540

56. ATP:ADP phosphatransferase
   →
   Genes: bhe:BH05530 Closed in the default model.

57. Gdp Phosphotransferase, EC 2.7.4.6
   ATP + GDP ⇌ ADP + GTP  (cytosol)
   Genes: bhe:BH05530

58. Atp:Didp Phosphotransferase, EC 2.7.4.6
   dIDP + ATP ⇌ dITP + ADP  (cytosol)
   Genes: bhe:BH05530

59. 2'-Deoxyinosine-5'-triphosphate pyrophosphohydrolase, EC 3.6.1.-, 3.6.1.19
   dITP + H2O → dIMP + PPi + 2 H+  (cytosol)
   Genes: bhe:BH00540

60. Guanine Deaminase, EC 3.5.4.3
   H2O + H+ + Guanine → XAN + NH3  (cytosol)
   Genes: rru:Rru_A0650

61. 2',3'-Cyclic GMP 3'-nucleotidohydrolase, EC 3.1.4.16
   2',3'-Cyclic GMP + H2O ⇌ Gp + H+  (cytosol)
   Genes: ova:OBV_40530

62. 3'-nucleotidase (GMP), EC 3.1.3.6
   H2O + Gp → Guanosine + Phosphate  (cytosol)
   Genes: ova:OBV_40530

63. 2',3'-Cyclic AMP 3'-nucleotidohydrolase, EC 3.1.4.16
   2',3'-Cyclic AMP + H2O ⇌ 3'-AMP + H+  (cytosol)
   Genes: ova:OBV_40530

64. 3'-Adenosine monophosphate phosphohydrolase, EC 3.1.3.6
   H2O + 3'-AMP → Phosphate + Adenosine  (cytosol)
   Genes: ova:OBV_40530

65. 5'-Nucleotidase, EC 3.1.3.5
   H2O + AMP → Phosphate + Adenosine  (cytosol)
   Genes: bpus:UP12_04735

66. 2'-Deoxyadenosine 5'-monophosphate phosphohydrolase, EC 3.1.3.5
   H2O + dAMP → Deoxyadenosine + Phosphate  (cytosol)
   Genes: bpus:UP12_04735

67. ATP:deoxyadenosine 5'-phosphotransferase, EC 2.7.1.76
   ATP + Deoxyadenosine ⇌ ADP + H+ + dAMP  (cytosol)

Genes: bhe:BH05390, bhe:BH09810, tid:Thein_0147, tav:G4V39_10830, bhe:BH01540, rhl:LPU83_pLPU83d0820, dsf:UWK_00157, lch:Lcho_0045, lfs:HFV01_24045, oni:Osc7112_0678, lep:Lepto7376_4199, arp:NIES39_E02730, oxy:HCG48_15465, tnr:Thena_1233, taci:TDSAC_1210, hco:LOKO_01542, bhn:PRJBM_00194, bhe:BH16080, spiu:SPICUR_01430, bhn:PRJBM_01402, bhn:PRJBM_00513, clt:CM240_2724, bhe:BH09560, bhe:BH07410, ges:VT84_08615, bhe:BH00540, bhe:BH14300, bhe:BH01940, jpo:G7058_09485, bhe:BH01950, rde:RD1_4061, bhe:BH10300, aeh:Mlg_1260, lug:FPZ22_04235, ead:OV14_b1343, anc:GBB76_10480, brk:CWS35_01960, bhe:BH01800, tsv:DSM104635_02364, bhe:BH03790, pra:PALO_01055, bhe:BH09710, mmal:CKJ54_13250, bhs:BM1374165_00506, bhe:BH04270, acp:A2cp1_2234, bhe:BH09570, syf:Synpcc7942_2454, bhe:BH05530, rru:Rru_A0650, bhe:BH09690, ova:OBV_40530, bhe:BH09970, bhe:BH15120, bpus:UP12_04735, bhe:BH15970

Subsystem: Purine metabolism